V (opencobra/cobratoolbox): Purine Catabolism
Organism: Homo sapiens
8 reactions and 6 genes.

reaction | equation | compartment | EC | gene rule | PMID
Adenosine deaminase | Adenosine + H2O + H+ → Inosine + Ammonium | cytosol | 3.5.4.4 | ADA | -
purine-nucleoside phosphorylase (Inosine) | Inosine + Phosphate ⇌ Hypoxanthine + alpha-D-Ribose 1-phosphate | cytosol | 2.4.2.1, 2.4.2.15 | PNP | -
purine-nucleoside phosphorylase (Guanosine) | Guanosine + Phosphate ⇌ Guanine + alpha-D-Ribose 1-phosphate | cytosol | 2.4.2.1, 2.4.2.15 | PNP | -
guanine deaminase | Guanine + H2O + H+ → Ammonium + Xanthine | cytosol | 3.5.4.3 | GDA | -
5'-nucleotidase (IMP) | H2O + IMP → Inosine + Phosphate | cytosol | 3.1.3.5, 3.1.3.99 | (NT5C2) or (NT5C1B) or (NT5C1B) | -
purine-nucleoside phosphorylase (Deoxyadenosine) | Deoxyadenosine + Phosphate ⇌ 2-Deoxy-D-ribose 1-phosphate + Adenine | cytosol | 2.4.2.1 | PNP | -
xanthine dehydrogenase, peroxisomal | H2O + NAD+ + Xanthine → H+ + NADH + Urate | peroxisome | 1.17.1.4 | XDH | -
xanthine  oxidase,peroxisomal | H2O + O2 + Xanthine → Hydrogen peroxide + Urate | peroxisome | 1.17.3.2 | XDH | -

Genes: ADA, GDA, NT5C2, NT5C1B, PNP, XDH